Phospholipid Biosynthesis CL(14:0/16:0/19:0cycw7/14:0) (SMP0608574)

Organism: Tannerella forsythia
Category: Metabolite Pathway / Metabolic
Propagated by homology from SMP0001054

Description
Phospholipids are membrane components in E. coli. The major phospholipids of E. coli are phosphatidylethanolamine, phosphatidylglycerol, and cardiolipin. All phospholipids contain sn-glycerol-3-phosphate esterified with fatty acids at the sn-1 and sn-2 positions. The reaction starts from a glycerone phosphate (dihydroxyacetone phosphate) produced in glycolysis. The glycerone phosphate is transformed into an sn-glycerol 3-phosphate (glycerol 3 phosphate) by NADPH-driven glycerol-3-phosphate dehydrogenase. sn-Glycerol 3-phosphate is transformed to a 1-acyl-sn-glycerol 3-phosphate (lysophosphatidic acid). This can be achieved by an sn-glycerol-3-phosphate acyltransferase that interacts either with a long-chain acyl-CoA or with an acyl-[acp]. The 1-acyl-sn-glycerol 3-phosphate is transformed into a 1,2-diacyl-sn-glycerol 3-phosphate (phosphatidic acid) through a 1-acylglycerol-3-phosphate O-acyltransferase. This compound is then converted into a CPD-diacylglycerol through a CTP phosphatidate cytididyltransferase. CPD-diacylglycerol can be transformed either into an L-1-phosphatidylserine or an L-1-phosphatidylglycerol-phosphate through a phosphatidylserine synthase or a phosphatidylglycerophosphate synthase, respectively. The L-1-phosphatidylserine transforms into L-1-phosphatidylethanolamine through a phosphatidylserine decarboxylase. On the other hand, L-1-phosphatidylglycerol-phosphate gets transformed into an L-1-phosphatidyl-glycerol through a phosphatidylglycerophosphatase. These 2 products combine to produce a cardiolipin and an ethanolamine. The L-1 phosphatidyl-glycerol can also interact with cardiolipin synthase resulting in a glycerol and a cardiolipin.

Reactions among these elements
1. PG(19:0cycw7/14:0) + PG(14:0/16:0) => Glycerol + CL(14:0/16:0/19:0cycw7/14:0); catalyst: cardiolipin synthase
2. PA(14:0/16:0) + Hydrogen Ion + Cytidine triphosphate => Pyrophosphate + CDP-DG(14:0/16:0); catalyst: Phosphatidate cytidylyltransferase

Proteins
Glycerol-3-phosphate dehydrogenase; 1-acyl-sn-glycerol-3-phosphate acyltransferase; Phosphatidate cytidylyltransferase; Thioredoxin; 1,4-alpha-glucan branching enzyme GlgB; Cardiolipin synthase; Pyruvate dehydrogenase

Genes in the diagram
gpsA, CLI86_02980, EII41_05360, cdsA, EII40_08765, EII41_12030, EII40_11420, EII41_09270, glgB, cls

Metabolites
acyl-[acp] ; a holo-[acyl-carrier protein]; Antigen; Carbon dioxide; CDP-DG(14:0/16:0); CDP-DG(19:0cycw7/14:0); CL(14:0/16:0/19:0cycw7/14:0); Coenzyme A; Cytidine monophosphate; Cytidine triphosphate; Dihydroxyacetone phosphate; Ethanolamine; Glycerol; Glycerol 3-phosphate; Hydrogen Ion; L-Serine; LysoPA(14:0/0:0); NADP; NADPH; PA(14:0/16:0); PE(14:0/16:0); PG(14:0/16:0); PG(19:0cycw7/14:0); PGP(19:0cycw7/14:0); Phosphate; Protein; PS(14:0/16:0); Pyrophosphate; Tetradecanoyl-CoA ; Thioredoxin; Water